One subsystem of iJNP4SB_ME (SBGlab/PET2PHA), a genome-scale metabolic model of Pseudomonas putida KT2440: 4 reactions and 4 genes.

1. 3 Hydroxy L tyrosine carboxy lyase, EC 4.1.1.28
   H + 3 4 Dihydroxy L phenylalanine -> CO2 + Dopamine  (cytosol)
   Genes: PP_2552

2. L Tryptophan decarboxy lyase, EC 4.1.1.28
   H + L_Tryptophan -> CO2 + Tryptamine  (cytosol)
   Genes: PP_2552

3. Tryptamineoxygen oxidoreductase deaminating flavin containing, EC 1.4.3.21, 1.4.3.22, 1.4.3.4
   H2O + O2 + Tryptamine -> Ammonium + Hydrogen_peroxide + Indole 3 acetaldehyde  (cytosol)
   Genes: PP_4983

4. aldehyde dehydrogenase indole 3 acetaldehyde NAD, EC 1.2.1.3
   H2O + NAD+ + Indole 3 acetaldehyde -> 2 H + Nicotinamide adenine dinucleotide reduced + Indole 3 acetate  (cytosol)
   Genes: PP_0545 or PP_2694

Subsystem: Plant growth promoting